Pathway: Ribosome - Chlamydia trachomatis L2b/Canada1
KEGG pathway ctlc03010
Organism: Chlamydia trachomatis L2b/Canada1 (Prokaryotes > Bacteria > Chlamydiota > Chlamydia)
The steps and any description are KEGG's general ones. This genome's genes are matched to them by orthology.
Class: Genetic Information Processing > Translation

## Genes
L2BCAN1_00783: 16S ribosomal RNA [K01977]
L2BCAN1_00796: 16S ribosomal RNA [K01977]
L2BCAN1_00784: 23S ribosomal RNA [K01980]
L2BCAN1_00797: 23S ribosomal RNA [K01980]
L2BCAN1_00785: 5S ribosomal RNA [K01985]
L2BCAN1_00798: 5S ribosomal RNA [K01985]
L2BCAN1_00101: 30S ribosomal protein S1 [K02945]
L2BCAN1_00719: 30S ribosomal protein S2 [K02967]
L2BCAN1_00549: 30S ribosomal protein S3 [K02982]
L2BCAN1_00657: 30S ribosomal protein S4 [K02986]
L2BCAN1_00539: 30S ribosomal protein S5 [K02988]
L2BCAN1_00851: 30S ribosomal protein S6 [K02990]
L2BCAN1_00457: 30S ribosomal protein S7 [K02992]
L2BCAN1_00542: 30S ribosomal protein S8 [K02994]
L2BCAN1_00129: 30S ribosomal protein S9 [K02996]
L2BCAN1_00455: 30S ribosomal protein S10 [K02946]
L2BCAN1_00535: 30S ribosomal protein S11 [K02948]
L2BCAN1_00458: 30S ribosomal protein S12 [K02950]
L2BCAN1_00536: 30S ribosomal protein S13 [K02952]
L2BCAN1_00836: 30S ribosomal protein S14 [K02954]
L2BCAN1_00900: 30S ribosomal protein S15 [K02956]
L2BCAN1_00028: 30S ribosomal protein S16 [K02959]
L2BCAN1_00546: 30S ribosomal protein S17 [K02961]
L2BCAN1_00852: 30S ribosomal protein S18 [K02963]
L2BCAN1_00551: 30S ribosomal protein S19 [K02965]
L2BCAN1_00648: 30S ribosomal protein S20 [K02968]
L2BCAN1_00355: 30S ribosomal protein S21 [K02970]
L2BCAN1_00325: 50S ribosomal protein L1 [K02863]
L2BCAN1_00552: 50S ribosomal protein L2 [K02886]
L2BCAN1_00555: 50S ribosomal protein L3 [K02906]
L2BCAN1_00554: 50S ribosomal protein L4 [K02926]
L2BCAN1_00543: 50S ribosomal protein L5 [K02931]
L2BCAN1_00541: 50S ribosomal protein L6 [K02933]
L2BCAN1_00853: 50S ribosomal protein L9 [K02939]
L2BCAN1_00324: 50S ribosomal protein L10 [K02864]
L2BCAN1_00326: 50S ribosomal protein L11 [K02867]
L2BCAN1_00323: 50S ribosomal protein L7/L12 [K02935]
L2BCAN1_00128: 50S ribosomal protein L13 [K02871]
L2BCAN1_00545: 50S ribosomal protein L14 [K02874]
L2BCAN1_00538: 50S ribosomal protein L15 [K02876]
L2BCAN1_00548: 50S ribosomal protein L16 [K02878]
L2BCAN1_00533: 50S ribosomal protein L17 [K02879]
L2BCAN1_00540: 50S ribosomal protein L18 [K02881]
L2BCAN1_00030: 50S ribosomal protein L19 [K02884]
L2BCAN1_00890: 50S ribosomal protein L20 [K02887]
L2BCAN1_00436: 50S ribosomal protein L21 [K02888]
L2BCAN1_00550: 50S ribosomal protein L22 [K02890]
L2BCAN1_00553: 50S ribosomal protein L23 [K02892]
L2BCAN1_00544: 50S ribosomal protein L24 [K02895]
L2BCAN1_00849: 50S ribosomal protein L25/general stress protein Ctc [K02897]
L2BCAN1_00435: 50S ribosomal protein L27 [K02899]
L2BCAN1_00089: 50S ribosomal protein L28 [K02902]
L2BCAN1_00547: 50S ribosomal protein L29 [K02904]
L2BCAN1_00024: 50S ribosomal protein L31 type B [K02909]
L2BCAN1_00862: 50S ribosomal protein L32 [K02911]
L2BCAN1_00155: 50S ribosomal protein L33 [K02913]
L2BCAN1_00889: 50S ribosomal protein L35 [K02916]
L2BCAN1_00835: 50S ribosomal protein L36 [K02919]
